Cofactor and Prosthetic Group Metabolism in an organism or community that the file does not name
Subsystem of SRR9219925.asm1 (Gibbons-Lab/2021_microbiome_course_data), a genome-scale metabolic model of an organism or community that the file does not name. It holds 19 reactions and 21 genes.
The model file names no subsystems; reactions are grouped by the subsystem or pathway that their identifiers have in BiGG, VMH, KEGG or MetaCyc, so a group may be only a fragment of its pathway.

reaction | equation | compartment | EC | gene rule | PMID
AMPAH: Aminopyrimidine aminohydrolase | H2O + Thiamin → 4-Amino-5-hydroxymethyl-2-methylpyrimidine + 4-Methyl-5-(2-hydroxyethyl)-thiazole + H+ | cytosol | - | - | -
HMPK1_1: Hydroxymethylpyrimidine kinase (ATP) | 4-Amino-5-hydroxymethyl-2-methylpyrimidine + ATP → 4-Amino-2-methyl-5-phosphomethylpyrimidine + ADP + H+ | cytosol | - | k141_92_21 | -
CDPMEK_1: 4-(cytidine 5'-diphospho)-2-C-methyl-D-erythritol kinase | 4-(cytidine 5'-diphospho)-2-C-methyl-D-erythritol + ATP → 2-phospho-4-(cytidine 5'-diphospho)-2-C-methyl-D-erythritol + ADP + H+ | cytosol | - | k141_267_23 | -
GTPCII_1: GTP cyclohydrolase II | GTP + 3 H2O → 2 5 Diamino 6 hydroxy 4 5 phosphoribosylamino pyrimidine + Formate + 2 H+ + Diphosphate | cytosol | - | k141_501_84 | -
GTPDPK_1: ATP:GTP 3'-diphosphotransferase | ATP + GTP → AMP + Guanosine 3'-diphosphate 5'-triphosphate + H+ | cytosol | 2.7.6.5 | k141_487_10 or k141_582_59 or k141_878_19 | -
HPPK2_1: 6-hydroxymethyl-dihydropterin pyrophosphokinase | 6-hydroxymethyl dihydropterin + ATP → 6-hydroxymethyl-dihydropterin pyrophosphate + AMP + H+ | cytosol | - | k141_537_8 | -
NP1_1: Nucleotide phosphatase | Nicotinate D-ribonucleoside + Phosphate ⇌ Nicotinate + Alpha-D-Ribose 1-phosphate + H+ | cytosol | - | k141_210_57 | -
PNP_1: Purine-nucleoside phosphorylase | Phosphate + N Ribosylnicotinamide ⇌ Nicotinamide + Alpha-D-Ribose 1-phosphate + H+ | cytosol | - | k141_210_57 | -
PANTS_1: Pantothenate synthase | Beta-Alanine + ATP + (R)-Pantoate → AMP + (R)-Pantothenate + Diphosphate + H+ | cytosol | - | k141_15_22 | -
PPNCL2_1: Phosphopantothenate-cysteine ligase | D-4'-Phosphopantothenate + CTP + L-Cysteine → N-((R)-4-Phosphopantothenoyl)-L-cysteine + CMP + Diphosphate + H+ | cytosol | - | k141_690_98 | -
PYDXK_1: Pyridoxal kinase | ATP + Pyridoxal → ADP + Pyridoxal 5'-phosphate + H+ | cytosol | - | k141_92_21 | -
RBFSa_1: Riboflavin synthase | 4-(1-D-Ribitylamino)-5-aminouracil + 3,4-dihydroxy-2-butanone 4-phosphate → 6,7-Dimethyl-8-(1-D-ribityl)lumazine + 2 H2O + Phosphate | cytosol | - | k141_501_85 | -
SMIA1: Staphyloferrin A Mediated Iron Acquisition | Fe2+ + Staphyloferrin A ⇌ Iron bound extracellular staphyloferrin A | extracellular space | - | k141_92_14 | -
SMIB1: Staphyloferrin B Mediated Iron Acquisition | Fe2+ + Staphyloferrin B ⇌ Iron bound extracellular staphyloferrin B | extracellular space | - | k141_92_14 | -
THIORDXi: Hydrogen peroxide reductase (thioredoxin) | Hydrogen peroxide + Reduced thioredoxin → 2 H2O + Oxidized thioredoxin | cytosol | 1.11.1.15, 1.11.1.16 | k141_212_19 or k141_213_53 or k141_511_3 or k141_716_11 or k141_771_11 or (k141_212_19 and k141_771_11) or (k141_213_53 and k141_771_11) | -
THZPSN_1: Thiazole phosphate synthesis | ATP + L-Cysteine + 1-deoxy-D-xylulose 5-phosphate + L-Tyrosine → 4-Hydroxy-benzyl alcohol + 4-Methyl-5-(2-phosphoethyl)-thiazole + L-Alanine + AMP + CO2 + H2O + Diphosphate + H+ | cytosol | - | k141_501_45 or k141_594_20 | -
UPP3MT_3: Uroporphyrinogen methyltransferase | 2 S-Adenosyl-L-methionine + Uroporphyrinogen III → 2 S-Adenosyl-L-homocysteine + Dihydrosirohydrochlorin + H+ | cytosol | - | k141_690_54 | -
GCVHADPr: GcvH-L complex ADP ribosylation | N-Lipoyl gcvh-L protein + NAD+ → N-Lipoyl ADP-ribose gcvh-L protein + Nicotinamide | cytosol | - | k141_901_19 | -
GCVHRADPr: GcvH-L complex reverse ADP ribosylation | N-Lipoyl ADP-ribose gcvh-L protein + H2O → ADPribose + N-Lipoyl gcvh-L protein + H+ | cytosol | - | - | -

Genes: k141_267_23, k141_901_19, k141_501_84, k141_487_10, k141_582_59, k141_878_19, k141_92_21, k141_537_8, k141_210_57, k141_15_22, k141_690_98, k141_501_85, k141_92_14, k141_212_19, k141_213_53, k141_511_3, k141_716_11, k141_771_11, k141_501_45, k141_594_20, k141_690_54